A KEGG organism pathway
Organism: Staphylococcus aureus subsp. aureus 11819-97 (CA-MRSA) (Prokaryotes > Bacteria > Bacilli > Staphylococcus)
The steps and any description are KEGG's general ones. This genome's genes are matched to them by orthology.

[Reaction sequence 1 (genes listed for only part of it)]
1. L-Aspartate => 4-Phospho-L-aspartate. ATP + L-Aspartate <=> ADP + 4-Phospho-L-aspartate (R00480, EC 2.7.2.4). Catalysed by aspartate kinase: MS7_1286, MS7_1349.
2. 4-Phospho-L-aspartate => L-Aspartate 4-semialdehyde. L-Aspartate 4-semialdehyde + Orthophosphate + NADP+ <=> 4-Phospho-L-aspartate + NADPH + H+ (R02291, EC 1.2.1.11). Catalysed by aspartate-semialdehyde dehydrogenase: asd (MS7_1350).
3. L-Aspartate 4-semialdehyde => (2S,4S)-4-Hydroxy-2,3,4,5-tetrahydrodipicolinate. L-Aspartate 4-semialdehyde + Pyruvate <=> (2S,4S)-4-Hydroxy-2,3,4,5-tetrahydrodipicolinate + H2O (R10147, EC 4.3.3.7). Catalysed by 4-hydroxy-tetrahydrodipicolinate synthase: dapA (MS7_1351).
4. (2S,4S)-4-Hydroxy-2,3,4,5-tetrahydrodipicolinate => 2,3,4,5-Tetrahydrodipicolinate. 2,3,4,5-Tetrahydrodipicolinate + NAD+ + H2O <=> (2S,4S)-4-Hydroxy-2,3,4,5-tetrahydrodipicolinate + NADH + H+ (R04198, EC 1.17.1.8). Catalysed by 4-hydroxy-tetrahydrodipicolinate reductase: dapB (MS7_1352). Alternatively: 2,3,4,5-Tetrahydrodipicolinate + NADP+ + H2O <=> (2S,4S)-4-Hydroxy-2,3,4,5-tetrahydrodipicolinate + NADPH + H+ (R04199, EC 1.17.1.8). Catalysed by 4-hydroxy-tetrahydrodipicolinate reductase: dapB.
5. 2,3,4,5-Tetrahydrodipicolinate => N-Acetyl-L-2-amino-6-oxopimelate. 2,3,4,5-Tetrahydrodipicolinate + Acetyl-CoA + H2O <=> N-Acetyl-L-2-amino-6-oxopimelate + CoA (R04364, EC 2.3.1.89). Catalysed by tetrahydrodipicolinate N-acetyltransferase: dapD (MS7_1353).
6. N-Acetyl-L-2-amino-6-oxopimelate => N6-Acetyl-LL-2,6-diaminoheptanedioate. N6-Acetyl-LL-2,6-diaminoheptanedioate + 2-Oxoglutarate <=> N-Acetyl-L-2-amino-6-oxopimelate + L-Glutamate (R04467, EC 2.6.1.-). Catalysed by aminotransferase: patA (MS7_1007).
7. N6-Acetyl-LL-2,6-diaminoheptanedioate <=> LL-2,6-Diaminoheptanedioate. Reaction R02733. No gene is listed for this step.
8. LL-2,6-Diaminoheptanedioate <=> meso-2,6-Diaminoheptanedioate. Reaction R02735. No gene is listed for this step.
9. meso-2,6-Diaminoheptanedioate => L-Lysine. meso-2,6-Diaminoheptanedioate <=> L-Lysine + CO2 (R00451, EC 4.1.1.20). Catalysed by diaminopimelate decarboxylase: lysA (MS7_1356).

[Further reactions]
  N-Succinyl-LL-2,6-diaminoheptanedioate => LL-2,6-Diaminoheptanedioate. N-Succinyl-LL-2,6-diaminoheptanedioate + H2O <=> Succinate + LL-2,6-Diaminoheptanedioate (R02734, EC 3.5.1.18). Catalysed by succinyl-diaminopimelate desuccinylase: MS7_1757, dapE (MS7_2038).
  UDP-N-acetylmuramoyl-L-alanyl-gamma-D-glutamyl-meso-2,6-diaminopimelate => UDP-N-acetylmuramoyl-L-alanyl-D-glutamyl-6-carboxy-L-lysyl-D-alanyl-D-alanine. ATP + UDP-N-acetylmuramoyl-L-alanyl-gamma-D-glutamyl-meso-2,6-diaminopimelate + D-Alanyl-D-alanine <=> ADP + Orthophosphate + UDP-N-acetylmuramoyl-L-alanyl-D-glutamyl-6-carboxy-L-lysyl-D-alanyl-D-alanine (R04617, EC 6.3.2.10). Catalysed by UDP-N-acetylmuramoyl-tripeptide--D-alanyl-D-alanine ligase: murF (MS7_2098).
  L-Homoserine <=> L-Aspartate 4-semialdehyde. L-Homoserine + NAD+ <=> L-Aspartate 4-semialdehyde + NADH + H+ (R01773, EC 1.1.1.3). Catalysed by homoserine dehydrogenase: MS7_1287.
  L-Homoserine <=> L-Aspartate 4-semialdehyde. L-Homoserine + NADP+ <=> L-Aspartate 4-semialdehyde + NADPH + H+ (R01775, EC 1.1.1.3). Catalysed by homoserine dehydrogenase: MS7_1287.

[Compounds on the reference map, across all species]
Acetyl-CoA; 2-Oxoglutarate; L-Lysine; L-Aspartate; L-Homoserine; 2-Oxoadipate; L-Aspartate 4-semialdehyde; N6-(L-1,3-Dicarboxypropyl)-L-lysine; LL-2,6-Diaminoheptanedioate; meso-2,6-Diaminoheptanedioate; L-2-Aminoadipate; (R)-2-Hydroxybutane-1,2,4-tricarboxylate; 4-Phospho-L-aspartate; L-2-Amino-6-oxoheptanedioate; 2,3,4,5-Tetrahydrodipicolinate; (Z)-But-1-ene-1,2,4-tricarboxylate; L-2-Aminoadipate 6-semialdehyde; N6-Acetyl-LL-2,6-diaminoheptanedioate; N-Succinyl-LL-2,6-diaminoheptanedioate; N-Succinyl-2-L-amino-6-oxoheptanedioate; UDP-N-acetylmuramoyl-L-alanyl-gamma-D-glutamyl-meso-2,6-diaminopimelate; UDP-N-acetylmuramoyl-L-alanyl-D-glutamyl-6-carboxy-L-lysyl-D-alanyl-D-alanine; alpha-Aminoadipoyl-S-acyl enzyme; N-Acetyl-L-2-amino-6-oxopimelate; L-2-Aminoadipate adenylate; Homoisocitrate; L-Pyrrolysine; LysW-gamma-L-alpha-aminoadipate; LysW-gamma-L-alpha-aminoadipyl 6-phosphate; LysW-gamma-L-alpha-aminoadipate 6-semialdehyde; LysW-gamma-L-lysine; (2S,4S)-4-Hydroxy-2,3,4,5-tetrahydrodipicolinate; (2R,3R)-3-Methylornithine; (2R,3R)-3-Methylornithinyl-N6-lysine; (2R,3R)-3-Methylglutamyl-5-semialdehyde-N6-lysine

Name of this pathway: Lysine biosynthesis - Staphylococcus aureus subsp. aureus 11819-97 (CA-MRSA)
KEGG pathway suz00300
Class: Metabolism > Amino acid metabolism

[Related pathways]
  Glycolysis / Gluconeogenesis; Citrate cycle (TCA cycle); Alanine, aspartate and glutamate metabolism; Glycine, serine and threonine metabolism; Lysine degradation; Peptidoglycan biosynthesis; Pyruvate metabolism
